One subsystem of Flavobacterium_sp__A33_bc77__testmultiplegenomes_RAST_fbamodel_SEED_model (TheMEMOLab/SalmonMicrobialGenomeAtlas_SMGA), a genome-scale metabolic model of Flavobacterium sp.: 5 reactions and 4 genes.
The model file names no subsystems; reactions are grouped by the subsystem or pathway that their identifiers have in BiGG, VMH, KEGG or MetaCyc, so a group may be only a fragment of its pathway.

- ATP + BIOT => PPi + Biotinyl-5-AMP in the cytosol_0. Biotin:CoA ligase (AMP-forming) (EC 6.2.1.11, 6.3.4.10, 6.3.4.11), encoded by Flavobacterium_sp._A33_bc77__testmultiplegenomes.RAST.CDS.1356.
- Biotinyl-5-AMP + Apo-[carboxylase] <=> AMP + H+ + Holo-[carboxylase] in the cytosol_0. Biotinyl-5'-AMP:apo-[carboxylase] ligase (AMP-forming) (EC 6.3.4.10, 6.3.4.11, 6.3.4.15), encoded by Flavobacterium_sp._A33_bc77__testmultiplegenomes.RAST.CDS.1356.
- L-Alanine + H+ + Pimeloyl-CoA => CoA + CO2 + 8-Amino-7-oxononanoate in the cytosol_0. 6 Carboxyhexanoyl CoA L alanine C carboxyhexanoyltransferase decarboxylating (EC 2.3.1.47), encoded by Flavobacterium_sp._A33_bc77__testmultiplegenomes.RAST.CDS.2740.
- S-Adenosyl-L-methionine + 8-Amino-7-oxononanoate <=> 7-8-Diaminononanoate + S-Adenosyl-4-methylthio-2-oxobutanoate in the cytosol_0. S-Adenosyl-L-methionine:8-amino-7-oxononanoate aminotransferase (EC 2.6.1.62), encoded by Flavobacterium_sp._A33_bc77__testmultiplegenomes.RAST.CDS.2742.
- ATP + CO2 + 7-8-Diaminononanoate => ADP + Phosphate + 3 H+ + Dethiobiotin in the cytosol_0. 7,8-Diaminononanoate:carbon-dioxide cyclo-ligase (EC 6.3.3.3), encoded by Flavobacterium_sp._A33_bc77__testmultiplegenomes.RAST.CDS.2741.

Subsystem: Biotin metabolism